Path2Models BMID000000140643: Pentose and glucuronate interconversions
Organism: Terriglobus saanensis (strain ATCC BAA-1853 / DSM 23119 / SP1PR4)
24 reactions and 25 genes.
The model assigns no subsystems; reactions are grouped by the KEGG pathway of their KEGG reaction, so a group may be only a fragment of its pathway. Arrows are two-way because the pipeline did not curate directions.

1. D-Ribulose-5-phosphate 3-epimerase, EC 5.1.3.1
   D-xylulose 5-phosphate(2-) ⇌ D-ribulose 5-phosphate(2-)  (intracellular)
   Genes: AciPR4_0530 or MetaCyc_GHYY_536_MONOMER

2. ATP:D-ribulose 5-phosphotransferase, EC 2.7.1.16, 2.7.1.47
   H(+) + D-ribulose 5-phosphate(2-) + ADP ⇌ ATP + D-Ribulose  (intracellular)
   Genes: AciPR4_1710

3. beta-D-glucuronoside glucuronosohydrolase, EC 3.2.1.31
   acceptor beta-D-glucuronoside + H2O ⇌ D-glucopyranuronate + a primary alcohol  (intracellular)
   Genes: AciPR4_3511

4. D-glucuronate aldose-ketose-isomerase, EC 5.3.1.12
   D-glucopyranuronate ⇌ D-fructuronate  (intracellular)
   Genes: AciPR4_1685

5. L-Arabinose aldose-ketose-isomerase, EC 5.3.1.4
   L-arabinopyranose ⇌ L-Ribulose  (intracellular)
   Genes: AciPR4_2766

6. ATP:L-ribulose 5-phosphotransferase, EC 2.7.1.16
   H(+) + ADP + L-ribulose 5-phosphate(2-) ⇌ L-Ribulose + ATP  (intracellular)
   Genes: AciPR4_1710

7. ATP:D-xylulose 5-phosphotransferase, EC 2.7.1.17
   H(+) + D-xylulose 5-phosphate(2-) + ADP ⇌ ATP + D-Xylulose  (intracellular)
   Genes: AciPR4_4239

8. D-xylose aldose-ketose-isomerase, EC 5.3.1.5
   D-xylose ⇌ D-Xylulose  (intracellular)
   Genes: AciPR4_2780

9. UTP:alpha-D-glucose-1-phosphate uridylyltransferase, EC 2.7.7.9
   H(+) + diphosphate(3-) + UDP-D-glucose(2-) ⇌ H(+) + UTP (3-) + alpha-D-glucose 1-phosphate(2-)  (intracellular)
   Genes: AciPR4_0539 or MetaCyc_GHYY_545_MONOMER

10. D-Galacturonate aldose-ketose-isomerase, EC 5.3.1.12
   D-Tagaturonate ⇌ alpha-D-galacturonate  (intracellular)
   Genes: AciPR4_1685

11. Poly(1,4-alpha-D-galacturonate) galacturonohydrolase, EC 3.2.1.15, 3.2.1.67
   H2O + Pectate ⇌ alpha-D-galacturonate + Pectate  (intracellular)
   Genes: AciPR4_2758

12. Poly(1,4-alpha-D-galacturonate) glycanohydrolase, EC 3.2.1.15
   H2O + Pectate ⇌ alpha-D,alpha-D-digalacturonate + Pectate  (intracellular)
   Genes: AciPR4_2758

13. Pectin pectylhydrolase, EC 3.1.1.11
   H2O + a pectin ⇌ methanol + Pectate  (intracellular)
   Genes: AciPR4_2712 or AciPR4_2759

14. 3-Dehydro-L-gulonate:NADP+ 2-oxidoreductase, EC 1.1.1.130
   H(+) + NADPH + 2,3-diketogulonate ⇌ NADP(+) + 3-dehydro-L-gulonate  (intracellular)
   Genes: AciPR4_0567

15. 3-Dehydro-L-gulonate:NAD+ 2-oxidoreductase, EC 1.1.1.130
   H(+) + NADH(2-) + 2,3-diketogulonate ⇌ 3-dehydro-L-gulonate + NAD(+)  (intracellular)
   Genes: AciPR4_0567

16. UDP-glucose:NAD+ 6-oxidoreductase, EC 1.1.1.22
   H2O + UDP-D-glucose(2-) + 2 NAD(+) ⇌ 3 H(+) + 2 NADH(2-) + UDP-alpha-D-glucuronate(3-)  (intracellular)
   Genes: AciPR4_2176 or MetaCyc_GHYY_2199_MONOMER

17. 2-Dehydro-3-deoxy-D-gluconate:NAD+ 5-oxidoreductase, EC 1.1.1.125, 1.1.1.127
   H(+) + NADH(2-) + 3-deoxy-D-glycero-hexo-2,5-diulosonate ⇌ 2-dehydro-3-deoxy-D-gluconate + NAD(+)  (intracellular)
   Genes: AciPR4_1691 or MetaCyc_GHYY_1709_MONOMER

18. D-mannonate hydro-lyase, EC 4.2.1.8
   H2O + 2-dehydro-3-deoxy-D-gluconate ⇌ D-mannonate  (intracellular)

19. D-altronate hydro-lyase (2-dehydro-3-deoxy-D-gluconate-forming), EC 4.2.1.7
   H2O + 2-dehydro-3-deoxy-D-gluconate ⇌ D-altronate  (intracellular)

20. L-Arabitol:NADP+ 1-oxidoreductase, EC 1.1.1.21
   H(+) + L-arabinopyranose + NADPH ⇌ NADP(+) + L-arabinitol  (intracellular)
   Genes: MetaCyc_GHYY_28_MONOMER

21. 4-(4-deoxy-alpha-D-galact-4-enuronosyl)-D-galacturonate lyase, EC 4.2.2.6
   2 5-dehydro-4-deoxy-D-glucuronate ⇌ 4-(4-deoxy-alpha-D-gluc-4-enuronosyl)-D-galacturonate  (intracellular)
   Genes: AciPR4_1717

22. 5-Dehydro-4-deoxy-D-glucuronate ketol-isomerase, EC 5.3.1.17
   5-dehydro-4-deoxy-D-glucuronate ⇌ 3-deoxy-D-glycero-hexo-2,5-diulosonate  (intracellular)
   Genes: AciPR4_1694 or MetaCyc_GHYY_1712_MONOMER

23. ATP:L-xylulose 1-phosphotransferase, EC 2.7.1.5
   ATP + L-Xylulose ⇌ ADP + L-Xylulose 1-phosphate  (intracellular)
   Genes: AciPR4_1470

24. L-ribulose-5-phosphate 4-epimerase, EC 5.1.3.4
   D-xylulose 5-phosphate(2-) ⇌ L-ribulose 5-phosphate(2-)  (intracellular)
   Genes: AciPR4_1709 or MetaCyc_GHYY_1727_MONOMER

Genes: AciPR4_0530, MetaCyc_GHYY_536_MONOMER, AciPR4_2758, AciPR4_3511, AciPR4_2766, AciPR4_1710, AciPR4_4239, AciPR4_2780, AciPR4_0539, MetaCyc_GHYY_545_MONOMER, AciPR4_2176, MetaCyc_GHYY_2199_MONOMER, AciPR4_1685, AciPR4_0567, AciPR4_2712, AciPR4_2759, AciPR4_1717, AciPR4_1694, MetaCyc_GHYY_1712_MONOMER, AciPR4_1691, MetaCyc_GHYY_1709_MONOMER, AciPR4_1470, AciPR4_1709, MetaCyc_GHYY_1727_MONOMER, MetaCyc_GHYY_28_MONOMER